One subsystem of The Consensus Genome-Scale Metabolic Model of Yeast (hongzhonglu/digital_cell_course), a genome-scale metabolic model of Saccharomyces cerevisiae S288C: 12 reactions and 3 genes.

reaction | equation | compartment | EC | gene rule | PMID
Methionine aminopeptidase 2 (MAP 2) (MetAP 2) (EC 3.4.11.18) (Peptidase M) | H2O + Met-Ala <=> L-methionine + L-alanine | vacuole | 3.4.11.18 | MAP2 or MAP1 | -
Vacuolar aminopeptidase 1 (EC 3.4.11.22) (Aminopeptidase yscI) (Leucine aminopeptidase IV) (LAPIV) (Lysosomal aminopeptidase III) (Polypeptidase) (Vacuolar aminopeptidase I) | H2O + Ala-Gly <=> L-alanine + L-glycine | vacuole | 3.4.11.22 | APE1 | -
Vacuolar aminopeptidase 1 (EC 3.4.11.22) (Aminopeptidase yscI) (Leucine aminopeptidase IV) (LAPIV) (Lysosomal aminopeptidase III) (Polypeptidase) (Vacuolar aminopeptidase I) | H2O + Ala-Leu <=> L-leucine + L-alanine | vacuole | 3.4.11.22 | APE1 | -
dipeptidase | H2O + Gly-Met => L-methionine + L-glycine | vacuole | 3.4.13.18 | - | -
dipeptidase | H2O + Ala-Asp => L-aspartate + L-alanine | vacuole | 3.4.13.18 | - | -
L-alanyl-gamma-L-glutamate peptidase | H2O + Ala-Glu => L-glutamate + L-alanine | vacuole | 3.4.13.18 | - | -
cytosol nonspecific dipeptidase | H2O + Ala-Gln => L-glutamine + L-alanine | vacuole | 3.4.13.18 | - | -
Cytosol non-specific dipeptidase | H2O + Ala-His => L-histidine + L-alanine | vacuole | 3.4.13.18 | - | -
Cytosol non-specific dipeptidase | H2O + Ala-Thr => L-alanine + L-threonine | vacuole | 3.4.13.18 | - | -
Cytosol non-specific dipeptidase | H2O + Gly-Asn => L-asparagine + L-glycine | vacuole | 3.4.13.18 | - | -
Cytosol non-specific dipeptidase | H2O + Gly-Gln => L-glutamine + L-glycine | vacuole | 3.4.13.18 | - | -
cytosol nonspecific dipeptidase | H2O + Gly-Glu => L-glutamate + L-glycine | vacuole | 3.4.13.18 | - | -

Subsystem: Dipeptidases